A KEGG organism pathway
Organism: Helicobacter pylori Puno135 (Prokaryotes > Bacteria > Campylobacterota > Helicobacter)
Projected from a reference pathway through KEGG orthologs, so not all of it need apply to this organism.

Reactions:
  L-Tyrosine => L-Tyrosyl-tRNA(Tyr). ATP + L-Tyrosine + tRNA(Tyr) <=> AMP + Diphosphate + L-Tyrosyl-tRNA(Tyr) (R02918, EC 6.1.1.1). Catalysed by tyrosyl-tRNA synthetase: HPPN135_03815.
  L-Alanine => L-Alanyl-tRNA. ATP + L-Alanine + tRNA(Ala) <=> AMP + Diphosphate + L-Alanyl-tRNA (R03038, EC 6.1.1.7). Catalysed by alanyl-tRNA synthetase: alaS (HPPN135_06370).
  L-Arginine => L-Arginyl-tRNA(Arg). ATP + L-Arginine + tRNA(Arg) <=> AMP + Diphosphate + L-Arginyl-tRNA(Arg) (R03646, EC 6.1.1.19). Catalysed by arginyl-tRNA synthetase: argS (HPPN135_01630).
  L-Asparaginyl-tRNA(Asn) => L-Aspartyl-tRNA(Asn). L-Asparaginyl-tRNA(Asn) + L-Glutamate + Orthophosphate + ADP <=> L-Aspartyl-tRNA(Asn) + L-Glutamine + ATP + H2O (R04212, EC 6.3.5.6). Catalysed by aspartyl-tRNA(Asn)/glutamyl-tRNA(Gln) amidotransferase subunit A: gatA (HPPN135_04085); aspartyl-tRNA(Asn)/glutamyl-tRNA(Gln) amidotransferase subunit B: gatB (HPPN135_03250); aspartyl-tRNA(Asn)/glutamyl-tRNA(Gln) amidotransferase subunit C: gatC (HPPN135_04830).
  L-Cysteine => L-Cysteinyl-tRNA(Cys). ATP + L-Cysteine + tRNA(Cys) <=> AMP + Diphosphate + L-Cysteinyl-tRNA(Cys) (R03650, EC 6.1.1.16). Catalysed by cysteinyl-tRNA synthetase: cysS (HPPN135_04365).
  L-Glutamate => L-Glutamyl-tRNA(Gln). ATP + L-Glutamate + tRNA(Gln) <=> AMP + Diphosphate + L-Glutamyl-tRNA(Gln) (R03651, EC 6.1.1.24). Catalysed by nondiscriminating glutamyl-tRNA synthetase: HPPN135_03175.
  Glutaminyl-tRNA => L-Glutamyl-tRNA(Gln). Glutaminyl-tRNA + L-Glutamate + Orthophosphate + ADP <=> L-Glutamyl-tRNA(Gln) + L-Glutamine + ATP + H2O (R03905, EC 6.3.5.7). Catalysed by aspartyl-tRNA(Asn)/glutamyl-tRNA(Gln) amidotransferase subunit A: gatA; aspartyl-tRNA(Asn)/glutamyl-tRNA(Gln) amidotransferase subunit B: gatB; aspartyl-tRNA(Asn)/glutamyl-tRNA(Gln) amidotransferase subunit C: gatC.
  Glycine => Glycyl-tRNA(Gly). ATP + Glycine + tRNA(Gly) <=> AMP + Diphosphate + Glycyl-tRNA(Gly) (R03654, EC 6.1.1.14). Catalysed by glycyl-tRNA synthetase alpha chain: glyQ (HPPN135_04755); glycyl-tRNA synthetase beta chain: glyS (HPPN135_04815).
  L-Histidine => L-Histidyl-tRNA(His). ATP + L-Histidine + tRNA(His) <=> AMP + Diphosphate + L-Histidyl-tRNA(His) (R03655, EC 6.1.1.21). Catalysed by histidyl-tRNA synthetase: hisS (HPPN135_06105).
  L-Isoleucine => L-Isoleucyl-tRNA(Ile). ATP + L-Isoleucine + tRNA(Ile) <=> AMP + Diphosphate + L-Isoleucyl-tRNA(Ile) (R03656, EC 6.1.1.5). Catalysed by isoleucyl-tRNA synthetase: ileS (HPPN135_07185).
  L-Leucine => L-Leucyl-tRNA. ATP + L-Leucine + tRNA(Leu) <=> AMP + Diphosphate + L-Leucyl-tRNA (R03657, EC 6.1.1.4). Catalysed by leucyl-tRNA synthetase: leuS (HPPN135_07910).
  L-Lysine => L-Lysyl-tRNA. ATP + L-Lysine + tRNA(Lys) <=> AMP + Diphosphate + L-Lysyl-tRNA (R03658, EC 6.1.1.6). Catalysed by lysyl-tRNA synthetase, class II: lysS (HPPN135_00915).
  L-Methionine => L-Methionyl-tRNA. ATP + L-Methionine + tRNA(Met) <=> AMP + Diphosphate + L-Methionyl-tRNA (R03659, EC 6.1.1.10). Catalysed by methionyl-tRNA synthetase: HPPN135_05275.
  L-Methionyl-tRNA + 10-Formyltetrahydrofolate <=> Tetrahydrofolate + N-Formylmethionyl-tRNA (R03940, EC 2.1.2.9). Catalysed by methionyl-tRNA formyltransferase: fmt (HPPN135_05830).
  L-Phenylalanine => L-Phenylalanyl-tRNA(Phe). ATP + L-Phenylalanine + tRNA(Phe) <=> AMP + Diphosphate + L-Phenylalanyl-tRNA(Phe) (R03660, EC 6.1.1.20). Catalysed by phenylalanyl-tRNA synthetase alpha chain: pheS (HPPN135_05330); phenylalanyl-tRNA synthetase beta chain: pheT (HPPN135_05335).
  L-Proline => L-Prolyl-tRNA(Pro). ATP + L-Proline + tRNA(Pro) <=> AMP + Diphosphate + L-Prolyl-tRNA(Pro) (R03661, EC 6.1.1.15). Catalysed by prolyl-tRNA synthetase: HPPN135_01230.
  L-Serine => L-Seryl-tRNA(Ser). ATP + L-Serine + tRNA(Ser) <=> AMP + Diphosphate + L-Seryl-tRNA(Ser) (R03662, EC 6.1.1.11). Catalysed by seryl-tRNA synthetase: HPPN135_07495.
  L-Threonine => L-Threonyl-tRNA(Thr). ATP + L-Threonine + tRNA(Thr) <=> AMP + Diphosphate + L-Threonyl-tRNA(Thr) (R03663, EC 6.1.1.3). Catalysed by threonyl-tRNA synthetase: thrS (HPPN135_00615).
  L-Tryptophan => L-Tryptophanyl-tRNA(Trp). ATP + L-Tryptophan + tRNA(Trp) <=> AMP + Diphosphate + L-Tryptophanyl-tRNA(Trp) (R03664, EC 6.1.1.2). Catalysed by tryptophanyl-tRNA synthetase: HPPN135_06440.
  L-Valine => L-Valyl-tRNA(Val). ATP + L-Valine + tRNA(Val) <=> AMP + Diphosphate + L-Valyl-tRNA(Val) (R03665, EC 6.1.1.9). Catalysed by valyl-tRNA synthetase: valS (HPPN135_05900).
  L-Aspartate => L-Aspartyl-tRNA(Asp). tRNA(Asp) + L-Aspartate + ATP <=> L-Aspartyl-tRNA(Asp) + Diphosphate + AMP (R05577, EC 6.1.1.12). Catalysed by aspartyl-tRNA synthetase: aspS (HPPN135_03045).
  L-Glutamate => L-Glutamyl-tRNA(Glu). tRNA(Glu) + L-Glutamate + ATP <=> L-Glutamyl-tRNA(Glu) + Diphosphate + AMP (R05578, EC 6.1.1.17, 6.1.1.24). Catalysed by glutamyl-tRNA synthetase: gltX (HPPN135_02330); nondiscriminating glutamyl-tRNA synthetase: HPPN135_03175.
  L-Serine => L-Seryl-tRNA(Sec). ATP + L-Serine + tRNA(Sec) <=> AMP + Diphosphate + L-Seryl-tRNA(Sec) (R08218, EC 6.1.1.11). Catalysed by seryl-tRNA synthetase: HPPN135_07495.
  L-Seryl-tRNA(Sec) => L-Selenocysteinyl-tRNA(Sec). L-Seryl-tRNA(Sec) + Selenophosphoric acid <=> L-Selenocysteinyl-tRNA(Sec) + Orthophosphate (R08219, EC 2.9.1.1). Catalysed by L-seryl-tRNA(Ser) seleniumtransferase: HPPN135_07655.

Other genes on the map:
  HPPN135_t08168: tRNA-Ala [K14218]
  HPPN135_t08204: tRNA-Ala [K14218]
  HPPN135_t08170: tRNA-Arg [K14219]
  HPPN135_t08178: tRNA-Arg [K14219]
  HPPN135_t08192: tRNA-Arg [K14219]
  HPPN135_t08194: tRNA-Arg [K14219]
  HPPN135_t08166: tRNA-Asn [K14220]
  HPPN135_t08154: tRNA-Asp [K14221]
  HPPN135_t08188: tRNA-Cys [K14222]
  HPPN135_t08182: tRNA-Gln [K14223]
  HPPN135_t08152: tRNA-Glu [K14224]
  HPPN135_t08158: tRNA-Glu [K14224]
  HPPN135_t08184: tRNA-Gly [K14225]
  HPPN135_t08212: tRNA-Gly [K14225]
  HPPN135_t08196: tRNA-His [K14226]
  HPPN135_t08202: tRNA-Ile [K14227]
  HPPN135_t08186: tRNA-Leu [K14228]
  HPPN135_t08200: tRNA-Leu [K14228]
  HPPN135_t08218: tRNA-Leu [K14228]
  HPPN135_t08220: tRNA-Leu [K14228]
  HPPN135_t08160: tRNA-Lys [K14229]
  HPPN135_t08176: tRNA-Met [K14230]
  HPPN135_t08180: tRNA-Met [K14230]
  HPPN135_t08206: tRNA-Met [K14230]
  HPPN135_t08222: tRNA-Phe [K14231]
  HPPN135_t08174: tRNA-Pro [K14232]
  HPPN135_t08198: tRNA-Pro [K14232]
  HPPN135_t08164: tRNA-Ser [K14233]
  HPPN135_t08172: tRNA-Ser [K14233]
  HPPN135_t08190: tRNA-Ser [K14233]
  HPPN135_t08210: tRNA-Thr [K14234]
  HPPN135_t08216: tRNA-Thr [K14234]
  HPPN135_t08208: tRNA-Trp [K14235]
  HPPN135_t08214: tRNA-Tyr [K14236]
  HPPN135_t08156: tRNA-Val [K14237]
  HPPN135_t08162: tRNA-Val [K14237]

Name of this pathway: Aminoacyl-tRNA biosynthesis - Helicobacter pylori Puno135
KEGG pathway heu00970
Class: Genetic Information Processing > Translation
